1400147.3 (emmamglass/ProbioticsAndWomensHealth): Tryptophan metabolism
Organism: Enterobacter cloacae UCI 24
15 reactions and 17 genes.
The model file names no subsystems; reactions are grouped by the subsystem or pathway that their identifiers have in BiGG, VMH, KEGG or MetaCyc, so a group may be only a fragment of its pathway.
Identifiers like sufl:FIL70_14010 are KEGG genes, often of other species, which seem to stand in for this genome's matching genes.

reaction | equation | compartment | EC | gene rule | PMID
rxn02743_c: 2-Aminomuconate Aminohydrolase | o-Aminomuconate + H2O → 4-Oxalocrotonate + NH3 | cytosol | 3.5.99.5 | sufl:FIL70_14010 or pmex:H4W19_03330 or foh:FORMA_06680 | -
rxn03358_c: 3-Hydroxykynurenamine:Oxygen Oxidoreductase(Deaminating)(Flavin-Containing) | 3-Hydroxykynurenamine + O2 → Quinoline-4,8-diol + NH3 + H2O2 | cytosol | 1.4.3.4 | gak:X907_2014 or vfm:VFMJ11_A1186 | -
rxn38702_c: Indole Acetamide Hydrolase | Indole-3-acetamide + H2O → NH3 + Indoleacetate | cytosol | 3.5.1.4 | yma:DA391_17810 or yin:CH53_3717 or lagg:B0E33_10030 or cad:Curi_c17470 or fri:FraEuI1c_4979 | -
rxn31901_c: Indole-3-acetaldehyde:NAD+ oxidoreductase | H2O + NAD + Indoleacetaldehyde ⇌ Indoleacetate + NADH + 2 H+ | cytosol | 1.2.1.3 | ecln:ECNIH4_19990 | -
rxn11962_c: Hydorogen-peroxide:hydrogen-peroxide oxidoreductase | 2 3-Hydroxyanthranilate + 4 O2 → 2 O2- + Cinnavalininate + 2 H2O2 + 2 H+ | cytosol | 1.11.1.21, 1.11.1.6 | ecln:ECNIH4_22175 or ecln:ECNIH4_13565 | -
rxn33618_c: 2-Oxoadipate Dehydrogenase Complex | NAD + CoA + 2-Oxoadipate ⇌ NADH + CO2 + Glutaryl-CoA | cytosol | 1.2.4.2, 1.8.1.4, 2.3.1.61 | ecln:ECNIH4_16065 | -
rxn18925_c: Indolepyruvate Decarboxylase | Indolepyruvate + H+ ⇌ CO2 + Indoleacetaldehyde | cytosol | 4.1.1.43, 4.1.1.74 | ecln:ECNIH4_06815 | -
rxn32690_c: Aromatic-L-amino-acid decarboxylase | L-Tryptophan + H+ → CO2 + Tryptamine | cytosol | 4.1.1.105, 4.1.1.28 | mag:amb2852 | -
rxn31773_c: Tryptamine:Oxygen Oxidoreductase(Deaminating) | Tryptamine + H2O + O2 → Indoleacetaldehyde + NH3 + H2O2 | cytosol | 1.4.3.22, 1.4.3.4, 1.4.3.6 | gak:X907_2014 or vfm:VFMJ11_A1186 | -
rxn03360_c: 5-Hydroxykynurenamine decarboxy-lyase | 5-Hydroxykynurenine + H+ → CO2 + 5-Hydroxykynurenamine | cytosol | 4.1.1.28 | mag:amb2852 | -
rxn03359_c: 5-Hydroxykynurenamine:Oxygen Oxidoreductase(Deaminating)(Flavin-Containing) | 5-Hydroxykynurenamine + O2 → Quinoline-4,6-diol + NH3 + H2O2 | cytosol | 1.4.3.4 | gak:X907_2014 or vfm:VFMJ11_A1186 | -
rxn01948_c: 5-Hydroxy-L-tryptophan decarboxy-lyase | 5-Hydroxy-L-tryptophan + H+ → Serotonin + CO2 | cytosol | 4.1.1.28 | mag:amb2852 | -
rxn21114_c: Serotonin Oxidase | Serotonin + H2O + O2 → 5-Hydroxyindoleacetaldehyde + NH3 + H2O2 | cytosol | 1.4.3.4 | gak:X907_2014 or vfm:VFMJ11_A1186 | -
rxn33432_c: 5-Hydroxyindoleacetaldehyde:NAD+ oxidoreductase | H2O + NAD + 5-Hydroxyindoleacetaldehyde ⇌ 5-Hydroxyindoleacetate + NADH + 2 H+ | cytosol | 1.2.1.3 | ecln:ECNIH4_19990 | -
rxn02084_c: Acetyl-CoA:aralkylamine N-acetyltransferase | Acetyl-CoA + Serotonin → N-Acetylserotonin + CoA + H+ | cytosol | 2.3.1.87 | pep:AQ505_19430 | -